Enterobacter-Hormaechei (paromita98/RECONSTRUCTION-OF-GENOME-SCALE-METABOLIC-MODEL): cholesterol degradation to androstenedione I (cholesterol oxidase)
Organism: Enterobacter hormaechei
41 reactions and 6 genes.

1. Succinyl-CoA:acetyl-CoA C-acyltransferase (rxn00598_c0), EC 2.3.1.16
   CoA + 3-Oxoadipyl-CoA -> Acetyl-CoA + Succinyl-CoA  (cytosol)
   Genes: NZ_CP035385_1_2227437_2228636 or NZ_CP035385_1_3798799_3797633

2. acetyl-CoA:propanoyl-CoA 2-C-acetyltransferase (rxn00676_c0), EC 2.3.1.16
   Acetyl-CoA + Propionyl-CoA <-> CoA + 2-Methylacetoacetyl-CoA  (cytosol)
   Genes: NZ_CP035385_1_2227437_2228636 or NZ_CP035385_1_3798799_3797633

3. butanoyl-CoA:acetyl-CoA C-butanoyltransferase (rxn00874_c0), EC 2.3.1.16, 2.3.1.9
   Acetyl-CoA + Butyryl-CoA <-> CoA + 3-Oxohexanoyl-CoA  (cytosol)
   Genes: NZ_CP035385_1_2227437_2228636 or NZ_CP035385_1_3798799_3797633

4. (S)-Hydroxyhexanoyl-CoA:NAD+ oxidoreductase (rxn03249_c0), EC 1.1.1.35
   NAD + (S)-Hydroxyhexanoyl-CoA <-> H+ + NADH + 3-Oxohexanoyl-CoA  (cytosol)
   Genes: NZ_CP035385_1_3338516_3336381 or NZ_CP035385_1_4609742_4611928

5. Octanoyl-CoA:acetyl-CoA C-acyltransferase (rxn02680_c0), EC 2.3.1.16
   Acetyl-CoA + Octanoyl-CoA <-> CoA + 3-Oxodecanoyl-CoA  (cytosol)
   Genes: NZ_CP035385_1_2227437_2228636 or NZ_CP035385_1_3798799_3797633

6. (S)-Hydroxydecanoyl-CoA:NAD+ oxidoreductase (rxn03244_c0), EC 1.1.1.35
   NAD + (S)-Hydroxydecanoyl-CoA <-> H+ + NADH + 3-Oxodecanoyl-CoA  (cytosol)
   Genes: NZ_CP035385_1_3338516_3336381 or NZ_CP035385_1_4609742_4611928

7. myristoyl-CoA:acetylCoA C-myristoyltransferase (rxn02804_c0), EC 2.3.1.16
   Acetyl-CoA + Myristoyl-CoA <-> CoA + 3-Oxopalmitoyl-CoA  (cytosol)
   Genes: NZ_CP035385_1_2227437_2228636 or NZ_CP035385_1_3798799_3797633

8. (S)-3-Hydroxyhexadecanoyl-CoA:NAD+ oxidoreductase (rxn03239_c0), EC 1.1.1.35
   NAD + (S)-3-Hydroxyhexadecanoyl-CoA <-> H+ + NADH + 3-Oxopalmitoyl-CoA  (cytosol)
   Genes: NZ_CP035385_1_3338516_3336381 or NZ_CP035385_1_4609742_4611928

9. Decanoyl-CoA:acetyl-CoA C-acyltransferase (rxn03243_c0), EC 2.3.1.16
   Acetyl-CoA + Decanoyl-CoA <-> CoA + 3-Oxododecanoyl-CoA  (cytosol)
   Genes: NZ_CP035385_1_2227437_2228636 or NZ_CP035385_1_3798799_3797633

10. (S)-3-Hydroxydodecanoyl-CoA:NAD+ oxidoreductase (rxn03242_c0), EC 1.1.1.35
   NAD + (S)-3-Hydroxydodecanoyl-CoA <-> H+ + NADH + 3-Oxododecanoyl-CoA  (cytosol)
   Genes: NZ_CP035385_1_3338516_3336381 or NZ_CP035385_1_4609742_4611928

11. Hexanoyl-CoA:acetyl-CoA C-acyltransferase (rxn03248_c0), EC 2.3.1.16
   Acetyl-CoA + Hexanoyl-CoA <-> CoA + 3-Oxooctanoyl-CoA  (cytosol)
   Genes: NZ_CP035385_1_2227437_2228636 or NZ_CP035385_1_3798799_3797633

12. (S)-Hydroxyoctanoyl-CoA:NAD+ oxidoreductase (rxn03246_c0), EC 1.1.1.35
   NAD + (S)-Hydroxyoctanoyl-CoA <-> H+ + NADH + 3-Oxooctanoyl-CoA  (cytosol)
   Genes: NZ_CP035385_1_3338516_3336381 or NZ_CP035385_1_4609742_4611928

13. rxn03796 (rxn03796_c0), EC 2.3.1.16
   CoA + Benzoyl acetyl-CoA <-> H+ + Acetyl-CoA + Benzoyl-CoA  (cytosol)
   Genes: NZ_CP035385_1_2227437_2228636 or NZ_CP035385_1_3798799_3797633

14. Acyl-CoA:acetyl-CoA C-acyltransferase (rxn05831_c0), EC 2.3.1.16
   Acetyl-CoA + Acyl-CoA <-> CoA + 3-Oxoacyl-CoA  (cytosol)
   Genes: NZ_CP035385_1_2227437_2228636 or NZ_CP035385_1_3798799_3797633

15. (3S)-3-Hydroxyacyl-CoA:NAD+ oxidoreductase (rxn06037_c0), EC 1.1.1.35
   NAD + (S)-3-Hydroxyacyl-CoA <-> H+ + NADH + 3-Oxoacyl-CoA  (cytosol)
   Genes: NZ_CP035385_1_3338516_3336381 or NZ_CP035385_1_4609742_4611928

16. Lauroyl-CoA:acetyl-CoA C-acyltransferase (rxn06510_c0), EC 2.3.1.16
   Acetyl-CoA + Lauroyl-CoA <-> CoA + 3-Oxotetradecanoyl-CoA  (cytosol)
   Genes: NZ_CP035385_1_2227437_2228636 or NZ_CP035385_1_3798799_3797633

17. (S)-3-Hydroxytetradecanoyl-CoA:NAD+ oxidoreductase (rxn06777_c0), EC 1.1.1.35
   H+ + NADH + 3-Oxotetradecanoyl-CoA -> NAD + (S)-3-Hydroxytetradecanoyl-CoA  (cytosol)
   Genes: NZ_CP035385_1_3338516_3336381 or NZ_CP035385_1_4609742_4611928

18. rxn07681 (rxn07681_c0), EC 2.3.1.16
   Acetyl-CoA + OPC6-CoA <-> CoA + 3-Oxo-OPC8-CoA  (cytosol)
   Genes: NZ_CP035385_1_2227437_2228636 or NZ_CP035385_1_3798799_3797633

19. rxn07680 (rxn07680_c0), EC 1.1.1.35
   NAD + 3-Hydroxy-OPC8-CoA <-> H+ + NADH + 3-Oxo-OPC8-CoA  (cytosol)
   Genes: NZ_CP035385_1_3338516_3336381 or NZ_CP035385_1_4609742_4611928

20. rxn07685 (rxn07685_c0), EC 2.3.1.16
   Acetyl-CoA + OPC4-CoA <-> CoA + 3-Oxo-OPC6-CoA  (cytosol)
   Genes: NZ_CP035385_1_2227437_2228636 or NZ_CP035385_1_3798799_3797633

21. rxn07684 (rxn07684_c0), EC 1.1.1.35
   NAD + 3-Hydroxy-OPC6-CoA <-> H+ + NADH + 3-Oxo-OPC6-CoA  (cytosol)
   Genes: NZ_CP035385_1_3338516_3336381 or NZ_CP035385_1_4609742_4611928

22. rxn07689 (rxn07689_c0), EC 2.3.1.16
   Acetyl-CoA + (+)-7-Isojasmonic acid CoA <-> CoA + 3-Oxo-OPC4-CoA  (cytosol)
   Genes: NZ_CP035385_1_2227437_2228636 or NZ_CP035385_1_3798799_3797633

23. rxn07688 (rxn07688_c0), EC 1.1.1.35
   NAD + 3-Hydroxy-OPC4-CoA <-> H+ + NADH + 3-Oxo-OPC4-CoA  (cytosol)
   Genes: NZ_CP035385_1_3338516_3336381 or NZ_CP035385_1_4609742_4611928

24. rxn07727 (rxn07727_c0), EC 2.3.1.16
   Acetyl-CoA + (4Z,7Z,10Z,13Z,16Z,19Z)-Docosahexaenoyl-CoA <-> CoA + (6Z,9Z,12Z,15Z,18Z,21Z)-3-Oxotetracosahexa-6,9,12,15,18,21-enoyl-CoA  (cytosol)
   Genes: NZ_CP035385_1_2227437_2228636 or NZ_CP035385_1_3798799_3797633

25. rxn07743 (rxn07743_c0), EC 2.3.1.16
   Acetyl-CoA + (4Z,7Z,10Z,13Z,16Z)-Docosapentaenoyl-CoA <-> CoA + (6Z,9Z,12Z,15Z,18Z)-3-Oxotetracosapenta-6,9,12,15,18-enoyl-CoA  (cytosol)
   Genes: NZ_CP035385_1_2227437_2228636 or NZ_CP035385_1_3798799_3797633

26. 7-methyl-3-oxo-6-octenoyl-CoA:acetyl-CoA C-acyltransferase (rxn07880_c0), EC 2.3.1.16
   CoA + 7-Methyl-3-oxo-6-octenoyl-CoA <-> Acetyl-CoA + 5-Methylhex-4-enoyl-CoA  (cytosol)
   Genes: NZ_CP035385_1_2227437_2228636 or NZ_CP035385_1_3798799_3797633

27. 3-methylcrotonyl-CoA:acetyl-CoA C-acyltransferase (rxn07884_c0), EC 2.3.1.16
   CoA + 5-Methyl-3-oxo-4-hexenoyl-CoA <-> H+ + Acetyl-CoA + Dimethylacryloyl-CoA  (cytosol)
   Genes: NZ_CP035385_1_2227437_2228636 or NZ_CP035385_1_3798799_3797633

28. (S)-3-Hydroxybutanoyl-CoA:NAD+ oxidoreductase (rxn01451_c0), EC 1.1.1.35
   NAD + (S)-3-Hydroxybutyryl-CoA <-> H+ + NADH + Acetoacetyl-CoA  (cytosol)
   Genes: NZ_CP035385_1_3338516_3336381 or NZ_CP035385_1_4609742_4611928

29. 3alpha,7alpha,24-trihydroxy-5beta-cholestanoyl-CoA:NAD+ oxidoreductase (rxn03287_c0), EC 1.1.1.35
   NAD + 3alpha,7alpha,24-Trihydroxy-5beta-cholestanoyl-CoA <-> H+ + NADH + 3alpha,7alpha-Dihydroxy-5beta-24-oxocholestanoyl-CoA  (cytosol)
   Genes: NZ_CP035385_1_3338516_3336381 or NZ_CP035385_1_4609742_4611928

30. acetyl-CoA C-acyltransferase, putative / 3-ketoacyl-CoA thiolase, putative (rxn03288_c0), EC 2.3.1.16
   CoA + 3alpha,7alpha-Dihydroxy-5beta-24-oxocholestanoyl-CoA -> Propionyl-CoA + Chenodeoxyglycocholoyl-CoA  (cytosol)
   Genes: NZ_CP035385_1_2227437_2228636 or NZ_CP035385_1_3798799_3797633

31. 3alpha,7alpha,12alpha-trihydroxy-5beta-cholanoyl-CoA:propanoyl-CoA C-acyltransferase (rxn02639_c0), EC 2.3.1.176, 2.3.1.154
   Propionyl-CoA + Choloyl-CoA <-> CoA + 3alpha,7alpha,12alpha-Trihydroxy-5beta-24-oxocholestanoyl-CoA  (cytosol)
   Genes: NZ_CP035385_1_2227434_2228636 or NZ_CP035385_1_4611941_4613101

32. 3alpha,7alpha,12alpha,24-tetrahydroxy-5beta-cholestanoyl-CoA:NAD+ oxidoreductase (rxn03289_c0), EC 1.1.1.35
   NAD + 3alpha,7alpha,12alpha,24-Tetrahydroxy-5beta-cholestanoyl-CoA <-> H+ + NADH + 3alpha,7alpha,12alpha-Trihydroxy-5beta-24-oxocholestanoyl-CoA  (cytosol)
   Genes: NZ_CP035385_1_3338516_3336381 or NZ_CP035385_1_4609742_4611928

33. 3alpha,7alpha,12alpha,24-tetrahydroxy-5beta-cholestanoyl-CoA:NAD+ oxidoreductase (rxn15495_c0), EC 1.1.1.35
   NAD + (24R,25R)-3alpha,7alpha,12alpha,24-Tetrahydroxy-5beta-cholestan-26- oyl-CoA <-> H+ + NADH + 3alpha,7alpha,12alpha-Trihydroxy-5beta-24-oxocholestanoyl-CoA  (cytosol)
   Genes: NZ_CP035385_1_3338516_3336381 or NZ_CP035385_1_4609742_4611928

34. 4,8,12-Trimethyltridecanoyl-CoA:propanoyl-CoA C2-4,8,12-trimethyltridecanoyltransferase (rxn03636_c0), EC 2.3.1.176, 2.3.1.154
   Propionyl-CoA + 4,8,12-Trimethyltridecanoyl-CoA <-> CoA + 3-Oxopristanoyl-CoA  (cytosol)
   Genes: NZ_CP035385_1_2227434_2228636 or NZ_CP035385_1_4611941_4613101

35. Propanoyl-CoA:acetyl-CoA C-acyltransferase (rxn14138_c0), EC 2.3.1.176, 2.3.1.154
   Propionyl-CoA + Chenodeoxycholoyl-CoA <-> CoA + 3alpha,7alpha-Dihydroxy-5beta-24-oxocholestanoyl-CoA  (cytosol)
   Genes: NZ_CP035385_1_2227434_2228636 or NZ_CP035385_1_4611941_4613101

36. (3S)-3-Hydroxyacyl-CoA:NAD+ oxidoreductase (rxn03860_c0), EC 1.1.1.35
   NAD + (Hydroxymethylphenyl)succinyl-CoA <-> H+ + NADH + Benzoylsuccinyl-CoA  (cytosol)
   Genes: NZ_CP035385_1_3338516_3336381 or NZ_CP035385_1_4609742_4611928

37. (S)-3-hydroxyacyl-CoA:NAD+ oxidoreductase (rxn04750_c0), EC 1.1.1.35
   H+ + NADH + 3-Oxoadipyl-CoA -> NAD + (3S)-3-Hydroxyadipyl-CoA  (cytosol)
   Genes: NZ_CP035385_1_3338516_3336381 or NZ_CP035385_1_4609742_4611928

38. 3-hydroxy-5-methylhex-4-enoyl-CoA:NAD+ oxidoreductase (rxn07883_c0), EC 1.1.1.35
   NAD + 3-Hydroxy-5-methylhex-4-enoyl-CoA <-> H+ + NADH + 5-Methyl-3-oxo-4-hexenoyl-CoA  (cytosol)
   Genes: NZ_CP035385_1_3338516_3336381 or NZ_CP035385_1_4609742_4611928

39. 3-hydroxyacyl-CoA dehydrogenase (3-oxooctadecanoyl-CoA) (rxn08700_c0), EC 1.1.1.35
   NAD + (S)-3-Hydroxyoctadecanoyl-CoA -> H+ + NADH + 3-Oxostearoyl-CoA  (cytosol)
   Genes: NZ_CP035385_1_3338516_3336381 or NZ_CP035385_1_4609742_4611928

40. 3-ketoacyl-CoA thiolase (rxn08767_c0), EC 2.3.1.16
   CoA + 3-Oxostearoyl-CoA -> H+ + Acetyl-CoA + Palmitoyl-CoA  (cytosol)
   Genes: NZ_CP035385_1_2227437_2228636 or NZ_CP035385_1_3798799_3797633

41. 3-Hydroxy-2-methylpropanoate:NAD+ oxidoreductase (rxn15510_c0), EC 1.1.1.35
   NAD + (2R)-3-hydroxy-2-methylpropanoate <-> H+ + NADH + (2S)-2-methyl-3-oxopropanoate  (cytosol)
   Genes: NZ_CP035385_1_3338516_3336381 or NZ_CP035385_1_4609742_4611928

Genes: NZ_CP035385_1_2227437_2228636, NZ_CP035385_1_3798799_3797633, NZ_CP035385_1_3338516_3336381, NZ_CP035385_1_4609742_4611928, NZ_CP035385_1_2227434_2228636, NZ_CP035385_1_4611941_4613101